Hyphomicrobium-nitrativorans (paromita98/RECONSTRUCTION-OF-GENOME-SCALE-METABOLIC-MODEL): mycolyl-arabinogalactan-peptidoglycan complex biosynthesis
Organism: Hyphomicrobium nitrativorans
3 reactions and 1 gene.

1. UDPglucose 4-epimerase, EC 5.1.3.2
   UDP-glucose <-> UDP-galactose  (cytosol)
   Genes: NC_022997_1_3033087_3034052

2. UDP-N-acetyl-D-glucosamine 4-epimerase, EC 5.1.3.2
   UDP-N-acetylglucosamine <-> UDP-N-acetyl-D-galactosamine  (cytosol)
   Genes: NC_022997_1_3033087_3034052

3. dTDPglucose 4-epimerase, EC 5.1.3.2
   dTDPglucose <-> dTDP-galactose  (cytosol)
   Genes: NC_022997_1_3033087_3034052